One subsystem of SRR9206245.asm1 (Gibbons-Lab/2021_microbiome_course_data), a genome-scale metabolic model of an organism or community that the file does not name: 8 reactions and 9 genes.
The model file names no subsystems; reactions are grouped by the subsystem or pathway that their identifiers have in BiGG, VMH, KEGG or MetaCyc, so a group may be only a fragment of its pathway.

1. 2 Methylprop 2 enoyl CoA  2 Methylbut 2 enoyl CoA, EC 4.2.1.17
   Trans-2-Methylbut-2-enoyl-CoA + H2O => (S)-3-Hydroxy-2-methylbutyryl-CoA  (cytosol)
   Genes: k141_64_39

2. 3 hydroxyacyl CoA dehydrogenase  2 Methylacetoacetyl CoA, EC 1.1.1.178, 1.1.1.35
   (S)-3-Hydroxy-2-methylbutyryl-CoA + Nicotinamide adenine dinucleotide <=> 2-Methyl-3-acetoacetyl-CoA + H+ + Nicotinamide adenine dinucleotide - reduced  (cytosol)
   Genes: k141_98_17

3. 2-Methylacetyl-CoA thiolase, EC 2.3.1.16, 2.3.1.9
   2-Methyl-3-acetoacetyl-CoA + Coenzyme A => Acetyl-CoA + Propanoyl-CoA  (cytosol)

4. Methylcrotonoyl-CoA carboxylase, EC 6.4.1.4
   3-Methylbut-2-enoyl-CoA + ATP + Bicarbonate => 3-Methylglutaconyl-CoA + ADP + H+ + Phosphate  (cytosol)
   Genes: (k141_105_6 and k141_30_104) or (k141_105_6 and k141_78_319)

5. Methylglutaconyl-CoA hydratase, EC 4.2.1.18
   3-Methylglutaconyl-CoA + H2O <=> Hydroxymethylglutaryl CoA  (cytosol)

6. 2-oxoisovalerate dehydrogenase (acylating; 4-methyl-2-oxopentaoate), EC 1.2.1.25
   4-Methyl-2-oxopentanoate + Coenzyme A + Nicotinamide adenine dinucleotide <=> CO2 + Isovaleryl-CoA + Nicotinamide adenine dinucleotide - reduced  (cytosol)
   Genes: (k141_15_57 and k141_16_31) or (k141_16_31 and k141_16_32) or (k141_16_31 and k141_86_202) or (k141_15_57 and k141_16_31 and k141_16_32) or (k141_16_31 and k141_16_32 and k141_86_202)

7. 2-oxoisovalerate dehydrogenase (acylating; 3-methyl-2-oxobutanoate), EC 1.2.1.25
   3-Methyl-2-oxobutanoate + Coenzyme A + Nicotinamide adenine dinucleotide => CO2 + Isobutyryl-CoA + Nicotinamide adenine dinucleotide - reduced  (cytosol)
   Genes: (k141_15_57 and k141_16_31) or (k141_16_31 and k141_16_32) or (k141_16_31 and k141_86_202) or (k141_15_57 and k141_16_31 and k141_16_32) or (k141_16_31 and k141_16_32 and k141_86_202)

8. 2-oxoisovalerate dehydrogenase (acylating; 3-methyl-2-oxopentanoate), EC 1.2.1.25
   (S)-3-Methyl-2-oxopentanoate + Coenzyme A + Nicotinamide adenine dinucleotide => 2-Methylbutanoyl-CoA + CO2 + Nicotinamide adenine dinucleotide - reduced  (cytosol)
   Genes: (k141_15_57 and k141_16_31) or (k141_16_31 and k141_16_32) or (k141_16_31 and k141_86_202) or (k141_15_57 and k141_16_31 and k141_16_32) or (k141_16_31 and k141_16_32 and k141_86_202)

Genes: k141_64_39, k141_98_17, k141_105_6, k141_30_104, k141_78_319, k141_15_57, k141_16_31, k141_16_32, k141_86_202

Subsystem: Valine, leucine and isoleucine degradation